CA (cumbof/muODE): molybdopterin biosynthesis
Organism: an organism or community that the file does not name
3 reactions and 2 genes.

reaction | equation | compartment | EC | gene rule | PMID
rxn16231_c0: GTP 8,9-lyase (cyclic pyranopterin monophosphate-forming) | H2O + GTP -> PPi + H+ + 8-amino-2,12,12-trihydroxy-4,4a,5a,6,9,10,11,11a,12,12a-decahydro-[1,3,2]dioxaphosphinino[4',5':5,6]pyrano[3,2-g]pteridine 2-oxide | cytosol | 4.1.99.22 | AAVN02000002_1_265 | -
rxn25837_c0: RXN-9787 | L-Cysteine + a [ThiI sulfur-carrier protein]-L-cysteine -> L-Alanine + a ThiI persulfide | cytosol | 2.8.1.7 | AAVN02000006_1_145 | -
rxn25838_c0: RXN-9788 | 2 Reducedferredoxin + a ThiI persulfide + Adenylated-ThiS-Proteins -> AMP + 2 Oxidizedferredoxin + a [ThiI sulfur-carrier protein]-L-cysteine + C-terminal Gly-NH-CH(2)-C(O)SH residue | cytosol | 2.8.1.7 | AAVN02000006_1_145 | -